iCV675 (Cecilio8422/iHol_GSMM): Transport, Outer Membrane
Organism: an organism or community that the file does not name
17 reactions and 10 genes.

- L-Glutamate [extracellular space] <-> L-Glutamate [d]. Glutamate transport, no gene assigned.
- Fe(III)dicitrate [extracellular space] + H+ [d] -> Fe(III)dicitrate [d] + H+ [boundary]. ferric-dicitrate transport via ton system (extracellular), encoded by unknown gene and RBRH_03933 and RBRH_03935 and RBRH_03934.
- Adenosylcobalamin [extracellular space] + H+ [d] -> Adenosylcobalamin [d] + H+ [boundary]. Adenosylcobalimin transport via ton system (extermal), encoded by RBRH_03140 and RBRH_03933 and RBRH_03935 and RBRH_03934.
- Cobinamide [extracellular space] + H+ [d] -> Cobinamide [d] + H+ [boundary]. Cobinamide transport via ton system (extermal), encoded by RBRH_03140 and RBRH_03933 and RBRH_03935 and RBRH_03934.
- Cob(I)alamin [extracellular space] + H+ [d] -> Cob(I)alamin [d] + H+ [boundary]. Cob(1)alamin transport via ton system (extermal), encoded by RBRH_03140 and RBRH_03933 and RBRH_03935 and RBRH_03934.
- aerobactin minus Fe3 [d] + H+ [d] -> aerobactin minus Fe3 [extracellular space] + H+ [boundary]. aerobactin secretion (to extracellular), no gene assigned.
- Aerobactin [extracellular space] + H+ [d] -> Aerobactin [d] + H+ [boundary]. aerobactin transport via ton system (extracellular), no gene assigned.
- coprogen [extracellular space] + H+ [d] -> coprogen [d] + H+ [boundary]. Coprogen transport via ton system (extracellular), encoded by unknown gene and RBRH_03933 and RBRH_03935 and RBRH_03934.
- ferric 2,3-dihydroxybenzoylserine [extracellular space] + H+ [d] -> ferric 2,3-dihydroxybenzoylserine [d] + H+ [boundary]. ferric 2,3-dihydroxybenzoylserine transport via ton system (extracellular), encoded by (RBRH_01489 or RBRH_02718) and RBRH_03933 and RBRH_03935 and RBRH_03934.
- Fe(III)hydroxamate [extracellular space] + H+ [d] -> Fe(III)hydroxamate [d] + H+ [boundary]. Fe(III)hydroxamine transport via ton system (extracellular), encoded by (RBRH_00944 or RBRH_01998) and RBRH_03933 and RBRH_03935 and RBRH_03934.
- Ferrichrome [extracellular space] + H+ [d] -> Ferrichrome [d] + H+ [boundary]. ferrichrome transport via ton system (extracellular), encoded by (RBRH_00944 or RBRH_01998) and RBRH_03933 and RBRH_03935 and RBRH_03934.
- Fe-enterobactin [extracellular space] + H+ [d] -> Fe-enterobactin [d] + H+ [boundary]. Fe-enterobactin transport via ton system (extracellular), encoded by unknown gene and RBRH_03933 and RBRH_03935 and RBRH_03934.
- ferroxamine [extracellular space] + H+ [d] -> ferroxamine [d] + H+ [boundary]. ferroxamine transport via ton system (extracellular), encoded by (RBRH_00944 or RBRH_01998) and RBRH_03933 and RBRH_03935 and RBRH_03934.
- novobiocin [extracellular space] <-> novobiocin [d]. Novobiocin transport via diffusion (extracellular to periplasm), spontaneous (no gene).
- H+ [d] + novobiocin [d] -> H+ [boundary] + novobiocin [extracellular space]. Novobiocin transport via TolC system, encoded by RBRH_01297 and RBRH_01296 and unknown gene.
- rifampin [extracellular space] <-> rifampin [d]. Rifampin transport via diffusion (extracellular to periplasm), spontaneous (no gene).
- H+ [d] + rifampin [d] -> H+ [boundary] + rifampin [extracellular space]. Rifampin transport via TolC system, encoded by RBRH_01297 and RBRH_01296 and unknown gene.